NT5020 (franciscozorrilla/melanie_screen_GEMs): Glycine, serine, alanine, and threonine metabolism
Organism: an organism or community that the file does not name
3 reactions and 2 genes.
The model file names no subsystems; reactions are grouped by the subsystem or pathway that their identifiers have in BiGG, VMH, KEGG or MetaCyc, so a group may be only a fragment of its pathway.

1. Glycine C acetyltransferase  irreversible (GLYATi), EC 2.3.1.37
   L-2-Amino-3-oxobutanoate + CoA => Acetyl-CoA + Glycine  (cytosol)
   Genes: NC_014370_1_1236

2. L-allo-Threonine Aldolase (THRA2i), EC 4.1.2.5
   L-Allo-threonine => Acetaldehyde + Glycine  (cytosol)
   Genes: NC_014370_1_629

3. Threonine aldolase (THRAi), EC 4.1.2.5
   L-Threonine => Acetaldehyde + Glycine  (cytosol)
   Genes: NC_014370_1_629